A KEGG organism pathway
Organism: Escherichia coli LF82 (Prokaryotes > Bacteria > Enterobacteria > Escherichia)
Projected from a reference pathway through KEGG orthologs, so not all of it need apply to this organism.

[Reaction sequence 1]
1. beta-D-Glucose 6-phosphate => D-Glucono-1,5-lactone 6-phosphate. beta-D-Glucose 6-phosphate + NADP+ <=> D-Glucono-1,5-lactone 6-phosphate + NADPH + H+ (R02736, EC 1.1.1.363, 1.1.1.49). Catalysed by glucose-6-phosphate 1-dehydrogenase: zwf (LF82_3733). Alternatively: beta-D-Glucose 6-phosphate + NAD+ <=> D-Glucono-1,5-lactone 6-phosphate + NADH + H+ (R10907, EC 1.1.1.363). Catalysed by glucose-6-phosphate 1-dehydrogenase: zwf.
2. D-Glucono-1,5-lactone 6-phosphate => 6-Phospho-D-gluconate. D-Glucono-1,5-lactone 6-phosphate + H2O <=> 6-Phospho-D-gluconate (R02035, EC 3.1.1.31). Catalysed by 6-phosphogluconolactonase: pgl (LF82_1631).
3. 6-Phospho-D-gluconate => D-Ribulose 5-phosphate. 6-Phospho-D-gluconate + NADP+ <=> D-Ribulose 5-phosphate + CO2 + NADPH + H+ (R01528, EC 1.1.1.44). Catalysed by 6-phosphogluconate dehydrogenase: gnd (LF82_0905). Alternatively: 6-Phospho-D-gluconate + NAD+ <=> D-Ribulose 5-phosphate + CO2 + NADH + H+ (R10221, EC 1.1.1.343). Catalysed by 6-phosphogluconate dehydrogenase: gnd.
4. D-Ribulose 5-phosphate <=> D-Xylulose 5-phosphate (R01529, EC 5.1.3.1). Catalysed by ribulose-phosphate 3-epimerase: rpe (LF82_1920), LF82_321.
5. From the product of step 3: D-Ribulose 5-phosphate <=> D-Ribose 5-phosphate. D-Ribose 5-phosphate <=> D-Ribulose 5-phosphate (R01056, EC 5.3.1.6). Catalysed by ribose 5-phosphate isomerase A: rpiA (LF82_1922); ribose 5-phosphate isomerase B: rpiB (LF82_1923), unnamed protein product (LF82_776).
6. D-Ribose 5-phosphate + D-Xylulose 5-phosphate <=> Sedoheptulose 7-phosphate + D-Glyceraldehyde 3-phosphate. Sedoheptulose 7-phosphate + D-Glyceraldehyde 3-phosphate <=> D-Ribose 5-phosphate + D-Xylulose 5-phosphate (R01641, EC 2.2.1.1). Catalysed by transketolase: tktA (LF82_2270), tktB (LF82_2271), LF82_586.
7. Sedoheptulose 7-phosphate + D-Glyceraldehyde 3-phosphate <=> D-Erythrose 4-phosphate + D-Fructose 6-phosphate (R08575, EC 2.2.1.2). Catalysed by transaldolase: talA (LF82_2215), talB (LF82_2216).
8. D-Erythrose 4-phosphate + D-Xylulose 5-phosphate <=> D-Fructose 6-phosphate + D-Glyceraldehyde 3-phosphate. D-Fructose 6-phosphate + D-Glyceraldehyde 3-phosphate <=> D-Erythrose 4-phosphate + D-Xylulose 5-phosphate (R01067, EC 2.2.1.1). Catalysed by transketolase: tktA, tktB, LF82_586.
9. D-Fructose 6-phosphate <=> alpha-D-Glucose 6-phosphate. alpha-D-Glucose 6-phosphate <=> D-Fructose 6-phosphate (R13199, EC 5.3.1.9). Catalysed by glucose-6-phosphate isomerase: pgi (LF82_1629).
10. alpha-D-Glucose 6-phosphate <=> beta-D-Glucose 6-phosphate (R02739, EC 5.3.1.9). Catalysed by glucose-6-phosphate isomerase: pgi.

[Reaction sequence 2]
1. alpha-D-Glucose => alpha-D-Glucose 6-phosphate. ATP + alpha-D-Glucose <=> ADP + alpha-D-Glucose 6-phosphate (R01786, EC 2.7.1.2). Catalysed by glucokinase: glk (LF82_0842).
2. alpha-D-Glucose 6-phosphate <=> D-Fructose 6-phosphate. Reaction R13199 (pgi), as in step 9 of reaction sequence 1.
3. D-Fructose 6-phosphate => D-Fructose 1,6-bisphosphate. ATP + D-Fructose 6-phosphate <=> ADP + D-Fructose 1,6-bisphosphate (R00756, EC 2.7.1.11). Catalysed by 6-phosphofructokinase 1: pfkA (LF82_1619); 6-phosphofructokinase 2: pfkB (LF82_1620).
4. D-Fructose 1,6-bisphosphate <=> Glycerone phosphate + D-Glyceraldehyde 3-phosphate (R01068, EC 4.1.2.13). Catalysed by fructose-bisphosphate aldolase, class II: fbaA (LF82_0623), LF82_566, LF82_567; fructose-bisphosphate aldolase, class I: fbaB (LF82_0624).
5. Glycerone phosphate <=> D-Glyceraldehyde 3-phosphate. D-Glyceraldehyde 3-phosphate <=> Glycerone phosphate (R01015, EC 5.3.1.1). Catalysed by triosephosphate isomerase (TIM): tpiA (LF82_2292).
6. D-Glyceraldehyde 3-phosphate <=> 3-Phospho-D-glyceroyl phosphate. D-Glyceraldehyde 3-phosphate + Orthophosphate + NAD+ <=> 3-Phospho-D-glyceroyl phosphate + NADH + H+ (R01061, EC 1.2.1.12). Catalysed by glyceraldehyde 3-phosphate dehydrogenase (phosphorylating): gapA (LF82_0801), gapC (LF82_0802).
7. 3-Phospho-D-glyceroyl phosphate <=> 3-Phospho-D-glycerate. ATP + 3-Phospho-D-glycerate <=> ADP + 3-Phospho-D-glyceroyl phosphate (R01512, EC 2.7.2.3). Catalysed by phosphoglycerate kinase: pgk (LF82_1630).
8. 3-Phospho-D-glycerate <=> 2-Phospho-D-glycerate. 2-Phospho-D-glycerate <=> 3-Phospho-D-glycerate (R01518, EC 5.4.2.11, 5.4.2.12). Catalysed by 2,3-bisphosphoglycerate-dependent phosphoglycerate mutase: gpmA (LF82_0916); 2,3-bisphosphoglycerate-independent phosphoglycerate mutase: gpmM (LF82_0917); 2,3-bisphosphoglycerate-dependent phosphoglycerate mutase: ytjC (LF82_3719).
9. 2-Phospho-D-glycerate <=> Phosphoenolpyruvate. 2-Phospho-D-glycerate <=> Phosphoenolpyruvate + H2O (R00658, EC 4.2.1.11). Catalysed by enolase 1/2/3: eno (LF82_0562).
10. Phosphoenolpyruvate => Pyruvate. ATP + Pyruvate <=> ADP + Phosphoenolpyruvate (R00200, EC 2.7.1.40). Catalysed by pyruvate kinase: pykA (LF82_1789), pykF (LF82_1790).

[Reaction sequence 3]
1. Acetyl-CoA + Oxaloacetate <=> Citrate. Citrate + CoA <=> Acetyl-CoA + H2O + Oxaloacetate (R00351, EC 2.3.3.1, 2.3.3.5). Catalysed by citrate synthase: gltA (LF82_0875); 2-methylcitrate synthase: prpC (LF82_1740).
2. Citrate => Isocitrate. Citrate <=> cis-Aconitate + H2O (R01325, EC 4.2.1.3). Catalysed by aconitate hydratase: acnA (LF82_0018), ybhJ (LF82_2626); aconitate hydratase 2 / 2-methylisocitrate dehydratase: acnB (LF82_0019). Then: Isocitrate <=> cis-Aconitate + H2O (R01900, EC 4.2.1.3). Catalysed by aconitate hydratase: acnA, ybhJ; aconitate hydratase 2 / 2-methylisocitrate dehydratase: acnB. Alternatively: Citrate <=> Isocitrate (R01324, EC 4.2.1.3). Catalysed by aconitate hydratase: acnA, ybhJ; aconitate hydratase 2 / 2-methylisocitrate dehydratase: acnB.
3. Isocitrate => 2-Oxoglutarate. Isocitrate + NADP+ <=> Oxalosuccinate + NADPH + H+ (R01899, EC 1.1.1.42). Catalysed by isocitrate dehydrogenase: icd (LF82_1086). Then: Oxalosuccinate <=> 2-Oxoglutarate + CO2 (R00268, EC 1.1.1.42). Catalysed by isocitrate dehydrogenase: icd. Alternatively: Isocitrate + NADP+ <=> 2-Oxoglutarate + CO2 + NADPH + H+ (R00267, EC 1.1.1.42). Catalysed by isocitrate dehydrogenase: icd.
4. 2-Oxoglutarate + Enzyme N6-(lipoyl)lysine => [Dihydrolipoyllysine-residue succinyltransferase] S-succinyldihydrolipoyllysine. 2-Oxoglutarate + Thiamin diphosphate <=> 3-Carboxy-1-hydroxypropyl-ThPP + CO2 (R00621, EC 1.2.4.2). Catalysed by 2-oxoglutarate dehydrogenase E1 component: sucA (LF82_2195), LF82_640. Then: 3-Carboxy-1-hydroxypropyl-ThPP + Enzyme N6-(lipoyl)lysine <=> [Dihydrolipoyllysine-residue succinyltransferase] S-succinyldihydrolipoyllysine + Thiamin diphosphate (R03316, EC 1.2.4.2). Catalysed by 2-oxoglutarate dehydrogenase E1 component: sucA, LF82_640. Alternatively: 2-Oxoglutarate + Enzyme N6-(lipoyl)lysine <=> [Dihydrolipoyllysine-residue succinyltransferase] S-succinyldihydrolipoyllysine + CO2 (R01700, EC 1.2.4.2). Catalysed by 2-oxoglutarate dehydrogenase E1 component: sucA, LF82_640.
5. [Dihydrolipoyllysine-residue succinyltransferase] S-succinyldihydrolipoyllysine => Succinyl-CoA + Enzyme N6-(dihydrolipoyl)lysine. Succinyl-CoA + Enzyme N6-(dihydrolipoyl)lysine <=> CoA + [Dihydrolipoyllysine-residue succinyltransferase] S-succinyldihydrolipoyllysine (R02570, EC 2.3.1.61). Catalysed by 2-oxoglutarate dehydrogenase E2 component (dihydrolipoamide succinyltransferase): sucB (LF82_2196), LF82_641.
6. Enzyme N6-(dihydrolipoyl)lysine => Enzyme N6-(lipoyl)lysine. Enzyme N6-(dihydrolipoyl)lysine + NAD+ <=> Enzyme N6-(lipoyl)lysine + NADH + H+ (R07618, EC 1.8.1.4). Catalysed by dihydrolipoyl dehydrogenase: lpd (LF82_1218), LF82_642.
7. Succinyl-CoA <=> Succinate. ATP + Succinate + CoA <=> ADP + Orthophosphate + Succinyl-CoA (R00405, EC 6.2.1.5). Catalysed by succinyl-CoA synthetase alpha subunit: sucD (LF82_2198), LF82_644; succinyl-CoA synthetase beta subunit: sucC (LF82_2197), LF82_643.
8. Succinate <=> Fumarate. Quinone + Succinate <=> Hydroquinone + Fumarate (R02164, EC 1.3.5.1). Catalysed by succinate dehydrogenase flavoprotein subunit: sdhA (LF82_2097); succinate dehydrogenase iron-sulfur subunit: sdhB (LF82_2098); succinate dehydrogenase cytochrome b subunit: sdhC (LF82_2099); succinate dehydrogenase membrane anchor subunit: sdhD (LF82_2100); succinate dehydrogenase flavoprotein subunit: frdA (LF82_0732); succinate dehydrogenase iron-sulfur subunit: frdB (LF82_0733); succinate dehydrogenase subunit C: frdC (LF82_0734); succinate dehydrogenase subunit D: frdD (LF82_0735).
9. Fumarate <=> (S)-Malate. (S)-Malate <=> Fumarate + H2O (R01082, EC 4.2.1.2). Catalysed by fumarate hydratase, class I: fumA (LF82_0776), fumB (LF82_0777); fumarate hydratase, class II: fumC (LF82_0778).
10. (S)-Malate => Oxaloacetate. (S)-Malate + NAD+ <=> Oxaloacetate + NADH + H+ (R00342, EC 1.1.1.37). Catalysed by malate dehydrogenase: mdh (LF82_1284). Alternatively: (S)-Malate + Quinone <=> Oxaloacetate + Hydroquinone (R00361, EC 1.1.5.4). Catalysed by malate dehydrogenase (quinone): mqo (LF82_1386).

[Reaction sequence 4 (genes listed for only part of it)]
1. Oxaloacetate + Propanoyl-CoA <=> 2-Methylcitrate. 2-Methylcitrate + CoA <=> Propanoyl-CoA + Oxaloacetate + H2O (R00931, EC 2.3.3.5). Catalysed by 2-methylcitrate synthase: prpC.
2. 2-Methylcitrate => 2-Methyl-trans-aconitate. Reaction R11263. No gene is listed for this step.
3. 2-Methyl-trans-aconitate => (Z)-But-2-ene-1,2,3-tricarboxylate. Reaction R11264. No gene is listed for this step.
* Alternative to steps 2-3: 2-Methylcitrate => (Z)-But-2-ene-1,2,3-tricarboxylate. 2-Methylcitrate <=> (Z)-But-2-ene-1,2,3-tricarboxylate + H2O (R04424, EC 4.2.1.79). Catalysed by 2-methylcitrate dehydratase: prpD (LF82_1741).
4. (Z)-But-2-ene-1,2,3-tricarboxylate <=> (2S,3R)-3-Hydroxybutane-1,2,3-tricarboxylate. (2S,3R)-3-Hydroxybutane-1,2,3-tricarboxylate <=> (Z)-But-2-ene-1,2,3-tricarboxylate + H2O (R04425, EC 4.2.1.99). Catalysed by aconitate hydratase 2 / 2-methylisocitrate dehydratase: acnB; aconitate hydratase A / 2-methylisocitrate dehydratase: acnA.
5. (2S,3R)-3-Hydroxybutane-1,2,3-tricarboxylate <=> Succinate. (2S,3R)-3-Hydroxybutane-1,2,3-tricarboxylate <=> Pyruvate + Succinate (R00409, EC 4.1.3.30). Catalysed by isocitrate/methylisocitrate lyase: aceA (LF82_0012); methylisocitrate lyase: prpB (LF82_1739).
6. Succinate <=> Fumarate. Reaction R02164 (sdhA, sdhB, sdhC, sdhD, frdA, frdB, frdC, frdD), as in step 8 of reaction sequence 3.
7. Fumarate <=> (S)-Malate. Reaction R01082 (fumA, fumB, fumC), as in step 9 of reaction sequence 3.
8. (S)-Malate => Oxaloacetate. Reaction R00342 (mdh), as in step 10 of reaction sequence 3. Alternatively: Reaction R00361 (mqo), as in step 10 of reaction sequence 3.

[Reaction sequence 5]
1. Acetyl-CoA + Oxaloacetate <=> Citrate. Reaction R00351 (gltA, prpC), as in step 1 of reaction sequence 3.
2. Citrate => cis-Aconitate. Reaction R01325 (acnA, ybhJ, acnB), as in step 2 of reaction sequence 3.
3. cis-Aconitate => Isocitrate. Reaction R01900 (acnA, ybhJ, acnB), as in step 2 of reaction sequence 3.
4. Isocitrate => Glyoxylate. Isocitrate <=> Succinate + Glyoxylate (R00479, EC 4.1.3.1). Catalysed by isocitrate/methylisocitrate lyase: aceA.
5. Acetyl-CoA + Glyoxylate <=> (S)-Malate. (S)-Malate + CoA <=> Acetyl-CoA + H2O + Glyoxylate (R00472, EC 2.3.3.9). Catalysed by malate synthase: aceB (LF82_0013), glcB (LF82_0829).
6. (S)-Malate <=> Oxaloacetate. Reaction R00342 (mdh), as in step 10 of reaction sequence 3.

[Reaction sequence 6]
1. beta-D-Glucose 6-phosphate => D-Glucono-1,5-lactone 6-phosphate. Reaction R02736 (zwf), as in step 1 of reaction sequence 1.
2. D-Glucono-1,5-lactone 6-phosphate => 6-Phospho-D-gluconate. Reaction R02035 (pgl), as in step 2 of reaction sequence 1.
3. 6-Phospho-D-gluconate => 2-Dehydro-3-deoxy-6-phospho-D-gluconate. 6-Phospho-D-gluconate <=> 2-Dehydro-3-deoxy-6-phospho-D-gluconate + H2O (R02036, EC 4.2.1.12). Catalysed by phosphogluconate dehydratase: edd (LF82_0547).
4. 2-Dehydro-3-deoxy-6-phospho-D-gluconate <=> D-Glyceraldehyde 3-phosphate + Pyruvate (R05605, EC 4.1.2.14). Catalysed by 2-dehydro-3-deoxyphosphogluconate aldolase / (4S)-4-hydroxy-2-oxoglutarate aldolase: eda (LF82_0546).

[Reaction sequence 7]
1. Glycine + Lipoylprotein <=> [Protein]-S8-aminomethyldihydrolipoyllysine + CO2 (R03425, EC 1.4.4.2). Catalysed by glycine cleavage system P protein (glycine dehydrogenase): gcvP (LF82_0820).
2. [Protein]-S8-aminomethyldihydrolipoyllysine + Tetrahydrofolate <=> Dihydrolipoylprotein + 5,10-Methylenetetrahydrofolate + Ammonia (R04125, EC 2.1.2.10). Catalysed by glycine cleavage system T protein (aminomethyltransferase): gcvT (LF82_0822).
3. Dihydrolipoylprotein => Lipoylprotein. Dihydrolipoylprotein + NAD+ <=> Lipoylprotein + NADH + H+ (R03815, EC 1.8.1.4). Catalysed by dihydrolipoyl dehydrogenase: lpd, LF82_642.
4. From the substrate of step 2: Glycine + Tetrahydrofolate => Ammonia + 5,10-Methylenetetrahydrofolate. Glycine + Tetrahydrofolate + NAD+ <=> 5,10-Methylenetetrahydrofolate + Ammonia + CO2 + NADH + H+ (R01221, EC 1.4.1.27). Catalysed by glycine cleavage system P protein (glycine dehydrogenase): gcvP; dihydrolipoyl dehydrogenase: lpd, LF82_642; glycine cleavage system T protein (aminomethyltransferase): gcvT; glycine cleavage system H protein: gcvH (LF82_0819).

[Reaction sequence 8]
1. 3-Phospho-D-glycerate => 3-Phosphonooxypyruvate. 3-Phospho-D-glycerate + NAD+ <=> 3-Phosphonooxypyruvate + NADH + H+ (R01513, EC 1.1.1.95). Catalysed by D-3-phosphoglycerate dehydrogenase / 2-oxoglutarate reductase: serA (LF82_2115), LF82_447.
2. 3-Phosphonooxypyruvate => O-Phospho-L-serine. O-Phospho-L-serine + 2-Oxoglutarate <=> 3-Phosphonooxypyruvate + L-Glutamate (R04173, EC 2.6.1.52). Catalysed by phosphoserine aminotransferase: serC (LF82_2117).
3. O-Phospho-L-serine => L-Serine. O-Phospho-L-serine + H2O <=> L-Serine + Orthophosphate (R00582, EC 3.1.3.3). Catalysed by phosphoserine phosphatase: serB (LF82_2116).

[Reaction sequence 9]
1. Pyruvate + Thiamin diphosphate => 2-(alpha-Hydroxyethyl)thiamine diphosphate. Pyruvate + Thiamin diphosphate <=> 2-(alpha-Hydroxyethyl)thiamine diphosphate + CO2 (R00014, EC 1.2.4.1). Catalysed by pyruvate dehydrogenase E1 component: aceE (LF82_0014).
2. 2-(alpha-Hydroxyethyl)thiamine diphosphate + Enzyme N6-(lipoyl)lysine <=> [Dihydrolipoyllysine-residue acetyltransferase] S-acetyldihydrolipoyllysine + Thiamin diphosphate (R03270, EC 1.2.4.1). Catalysed by pyruvate dehydrogenase E1 component: aceE.
3. [Dihydrolipoyllysine-residue acetyltransferase] S-acetyldihydrolipoyllysine => Acetyl-CoA + Enzyme N6-(dihydrolipoyl)lysine. Acetyl-CoA + Enzyme N6-(dihydrolipoyl)lysine <=> CoA + [Dihydrolipoyllysine-residue acetyltransferase] S-acetyldihydrolipoyllysine (R02569, EC 2.3.1.12). Catalysed by pyruvate dehydrogenase E2 component (dihydrolipoyllysine-residue acetyltransferase): aceF (LF82_0015).
* Alternative to steps 1-3: Pyruvate => Acetyl-CoA. Pyruvate + CoA + NAD+ <=> Acetyl-CoA + CO2 + NADH + H+ (R00209, EC 1.2.1.104). Catalysed by pyruvate dehydrogenase E1 component: aceE; dihydrolipoyl dehydrogenase: lpd, LF82_642; pyruvate dehydrogenase E2 component (dihydrolipoyllysine-residue acetyltransferase): aceF. Alternatively: 2 Reduced ferredoxin + Acetyl-CoA + CO2 + 2 H+ <=> 2 Oxidized ferredoxin + Pyruvate + CoA (R01196, EC 1.2.7.1). Catalysed by pyruvate-ferredoxin/flavodoxin oxidoreductase: ydbK (LF82_2789). Alternatively: Pyruvate + CoA + Oxidized flavodoxin <=> Acetyl-CoA + CO2 + Reduced flavodoxin (R10866, EC 1.2.8.1). Catalysed by pyruvate-ferredoxin/flavodoxin oxidoreductase: ydbK.
4. Enzyme N6-(dihydrolipoyl)lysine => Enzyme N6-(lipoyl)lysine. Reaction R07618 (lpd, LF82_642), as in step 6 of reaction sequence 3.

[Reaction sequence 10]
1. L-Serine => O-Acetyl-L-serine. L-Serine + Acetyl-CoA <=> O-Acetyl-L-serine + CoA (R00586, EC 2.3.1.30). Catalysed by serine O-acetyltransferase: cysE (LF82_0413).
2. O-Acetyl-L-serine + Hydrogen sulfide => L-Cysteine. O-Acetyl-L-serine + Hydrogen sulfide <=> L-Cysteine + Acetate (R00897, EC 2.5.1.47). Catalysed by cysteine synthase: cysK (LF82_0418).

[Reaction sequence 11]
1. Acetyl-CoA <=> Acetyl phosphate. Acetyl-CoA + Orthophosphate <=> CoA + Acetyl phosphate (R00230, EC 2.3.1.8). Catalysed by phosphate acetyltransferase: pta (LF82_1763).
2. Acetyl phosphate <=> Acetate. ATP + Acetate <=> ADP + Acetyl phosphate (R00315, EC 2.7.2.1). Catalysed by acetate kinase: ackA (LF82_0017).

[Reaction sequence 12 (genes listed for only part of it)]
1. CO2 + D-Ribulose 1,5-bisphosphate => 3-Phospho-D-glycerate. Reaction R00024. No gene is listed for this step.
2. 3-Phospho-D-glycerate <=> 3-Phospho-D-glyceroyl phosphate. Reaction R01512 (pgk), as in step 7 of reaction sequence 2.
3. 3-Phospho-D-glyceroyl phosphate <=> D-Glyceraldehyde 3-phosphate. Reaction R01061 (gapA, gapC), as in step 6 of reaction sequence 2.
4. D-Glyceraldehyde 3-phosphate <=> Glycerone phosphate. Reaction R01015 (tpiA), as in step 5 of reaction sequence 2.
5. D-Glyceraldehyde 3-phosphate + Glycerone phosphate <=> D-Fructose 1,6-bisphosphate. Reaction R01068 (fbaA, LF82_566, LF82_567, fbaB), as in step 4 of reaction sequence 2.
6. D-Fructose 1,6-bisphosphate => D-Fructose 6-phosphate. D-Fructose 1,6-bisphosphate + H2O <=> D-Fructose 6-phosphate + Orthophosphate (R00762, EC 3.1.3.11). Catalysed by fructose-1,6-bisphosphatase II: glpX (LF82_0874); fructose-1,6-bisphosphatase I: fbp (LF82_0625).
7. D-Fructose 6-phosphate + D-Glyceraldehyde 3-phosphate <=> D-Erythrose 4-phosphate + D-Xylulose 5-phosphate. Reaction R01067 (tktA, tktB, LF82_586), as in step 8 of reaction sequence 1.
8. D-Erythrose 4-phosphate + Glycerone phosphate => Sedoheptulose 1,7-bisphosphate. Sedoheptulose 1,7-bisphosphate <=> Glycerone phosphate + D-Erythrose 4-phosphate (R01829, EC 4.1.2.13). Catalysed by fructose-bisphosphate aldolase, class II: fbaA, LF82_566, LF82_567; fructose-bisphosphate aldolase, class I: fbaB.
9. From the product of step 7: D-Erythrose 4-phosphate + D-Fructose 6-phosphate <=> Sedoheptulose 7-phosphate + D-Glyceraldehyde 3-phosphate. Reaction R08575 (talA, talB), as in step 7 of reaction sequence 1.
10. From the product of step 8: Sedoheptulose 1,7-bisphosphate => Sedoheptulose 7-phosphate. Reaction R01845. No gene is listed for this step.
11. Sedoheptulose 7-phosphate + D-Glyceraldehyde 3-phosphate <=> D-Ribose 5-phosphate + D-Xylulose 5-phosphate. Reaction R01641 (tktA, tktB, LF82_586), as in step 6 of reaction sequence 1.
12. D-Ribose 5-phosphate <=> D-Ribulose 5-phosphate. Reaction R01056 (rpiA, rpiB, unnamed protein product), as in step 5 of reaction sequence 1.
13. From the product of step 11: D-Xylulose 5-phosphate <=> D-Ribulose 5-phosphate. Reaction R01529 (rpe, LF82_321), as in step 4 of reaction sequence 1.
14. D-Ribulose 5-phosphate => D-Ribulose 1,5-bisphosphate. Reaction R01523. No gene is listed for this step.

[Reaction sequence 13 (genes listed for only part of it)]
1. Acetyl-CoA <=> Pyruvate. Reaction R01196 (ydbK), as in the alternative to steps 1-3 of reaction sequence 9. Alternatively: Reaction R10866 (ydbK), as in the alternative to steps 1-3 of reaction sequence 9.
2. Pyruvate => Phosphoenolpyruvate. ATP + Pyruvate + H2O <=> AMP + Phosphoenolpyruvate + Orthophosphate (R00199, EC 2.7.9.2). Catalysed by pyruvate, water dikinase: pps (LF82_1709).
3. Phosphoenolpyruvate => Oxaloacetate. Orthophosphate + Oxaloacetate <=> H2O + Phosphoenolpyruvate + CO2 (R00345, EC 4.1.1.31). Catalysed by phosphoenolpyruvate carboxylase: ppc (LF82_1696).
4. Oxaloacetate <=> (S)-Malate. Reaction R00342 (mdh), as in step 10 of reaction sequence 3.
5. (S)-Malate <=> Fumarate. Reaction R01082 (fumA, fumB, fumC), as in step 9 of reaction sequence 3.
6. Fumarate <=> Succinate. Reaction R02164 (sdhA, sdhB, sdhC, sdhD, frdA, frdB, frdC, frdD), as in step 8 of reaction sequence 3.
7. Succinate <=> Succinyl-CoA. Reaction R00405 (sucD, LF82_644, sucC, LF82_643), as in step 7 of reaction sequence 3.
8. Succinyl-CoA <=> 2-Oxoglutarate. Reaction R01197. No gene is listed for this step.
9. 2-Oxoglutarate <=> Isocitrate. Reaction R00267 (icd), as in step 3 of reaction sequence 3.
10. Isocitrate => cis-Aconitate. Reaction R01900 (acnA, ybhJ, acnB), as in step 2 of reaction sequence 3.
11. cis-Aconitate => Citrate. Reaction R01325 (acnA, ybhJ, acnB), as in step 2 of reaction sequence 3.
12. Citrate => (3S)-Citryl-CoA. Reaction R01322. No gene is listed for this step.
13. (3S)-Citryl-CoA => Oxaloacetate + Acetyl-CoA. Reaction R00354. No gene is listed for this step.

[Further reactions]
* Acetyl-CoA => Malonyl-CoA. ATP + Acetyl-CoA + HCO3- <=> ADP + Orthophosphate + Malonyl-CoA (R00742, EC 6.4.1.2). Catalysed by acetyl-CoA carboxylase, biotin carboxylase subunit: accC (LF82_0010); acetyl-CoA carboxylase carboxyl transferase subunit alpha: accA (LF82_0008); acetyl-CoA carboxylase carboxyl transferase subunit beta: accD (LF82_0011); acetyl-CoA carboxylase biotin carboxyl carrier protein: accB (LF82_0009).
* 3-Hydroxypropionyl-CoA => Propenoyl-CoA. 3-Hydroxypropionyl-CoA <=> Propenoyl-CoA + H2O (R03045, EC 4.2.1.17). Catalysed by 3-hydroxyacyl-CoA dehydrogenase / enoyl-CoA hydratase / 3-hydroxybutyryl-CoA epimerase: fadJ (LF82_0619); 3-hydroxyacyl-CoA dehydrogenase / enoyl-CoA hydratase / 3-hydroxybutyryl-CoA epimerase / enoyl-CoA isomerase: fadB (LF82_0614).
* (R)-Methylmalonyl-CoA <=> Succinyl-CoA (R00833, EC 5.4.99.2). Catalysed by methylmalonyl-CoA mutase: LF82_453.
* Crotonoyl-CoA <=> (S)-3-Hydroxybutanoyl-CoA. (S)-3-Hydroxybutanoyl-CoA <=> Crotonoyl-CoA + H2O (R03026, EC 4.2.1.150, 4.2.1.17). Catalysed by short-chain-enoyl-CoA hydratase: LF82_709; 3-hydroxyacyl-CoA dehydrogenase / enoyl-CoA hydratase / 3-hydroxybutyryl-CoA epimerase: fadJ; 3-hydroxyacyl-CoA dehydrogenase / enoyl-CoA hydratase / 3-hydroxybutyryl-CoA epimerase / enoyl-CoA isomerase: fadB.
* (S)-3-Hydroxybutanoyl-CoA <=> Acetoacetyl-CoA. (S)-3-Hydroxybutanoyl-CoA + NAD+ <=> Acetoacetyl-CoA + NADH + H+ (R01975, EC 1.1.1.35). Catalysed by 3-hydroxyacyl-CoA dehydrogenase / enoyl-CoA hydratase / 3-hydroxybutyryl-CoA epimerase: fadJ; 3-hydroxyacyl-CoA dehydrogenase / enoyl-CoA hydratase / 3-hydroxybutyryl-CoA epimerase / enoyl-CoA isomerase: fadB.
* Acetoacetyl-CoA <=> Acetyl-CoA. 2 Acetyl-CoA <=> CoA + Acetoacetyl-CoA (R00238, EC 2.3.1.9). Catalysed by acetyl-CoA C-acetyltransferase: atoB (LF82_0186), yqeF (LF82_3647).
* Hydrogen peroxide => Oxygen. 2 Hydrogen peroxide <=> Oxygen + 2 H2O (R00009, EC 1.11.1.6). Catalysed by catalase: katE (LF82_1136).
* Glycine => L-Serine. 5,10-Methylenetetrahydrofolate + Glycine + H2O <=> Tetrahydrofolate + L-Serine (R00945, EC 2.1.2.1). Catalysed by glycine hydroxymethyltransferase: glyA (LF82_0891).
* (S)-Malate <=> Pyruvate. (S)-Malate + NAD+ <=> Pyruvate + CO2 + NADH + H+ (R00214, EC 1.1.1.38). Catalysed by malate dehydrogenase (oxaloacetate-decarboxylating): maeA (LF82_1254).
* Acetate => Acetyl-CoA. ATP + Acetate + CoA <=> AMP + Diphosphate + Acetyl-CoA (R00235, EC 6.2.1.1). Catalysed by acetyl-CoA synthetase: acs (LF82_0030).
* CO2 => Formate. CO2 + Hydrogen <=> Formate (R12754, EC 1.17.98.5). Catalysed by formate dehydrogenase (hydrogenase) / hydrogen-dependent carbon dioxide reductase: fdhF (LF82_0629).
* 10-Formyltetrahydrofolate => 5,10-Methenyltetrahydrofolate. 5,10-Methenyltetrahydrofolate + H2O <=> 10-Formyltetrahydrofolate + H+ (R01655, EC 3.5.4.9). Catalysed by methylenetetrahydrofolate dehydrogenase (NADP+) / methenyltetrahydrofolate cyclohydrolase: folD (LF82_0724).
* 5,10-Methenyltetrahydrofolate => 5,10-Methylenetetrahydrofolate. 5,10-Methylenetetrahydrofolate + NADP+ <=> 5,10-Methenyltetrahydrofolate + NADPH (R01220, EC 1.5.1.5). Catalysed by methylenetetrahydrofolate dehydrogenase (NADP+) / methenyltetrahydrofolate cyclohydrolase: folD.
* 5,10-Methylenetetrahydrofolate => 5-Methyltetrahydrofolate. 5-Methyltetrahydrofolate + NAD+ <=> 5,10-Methylenetetrahydrofolate + NADH + H+ (R07168, EC 1.5.1.54). Catalysed by methylenetetrahydrofolate reductase (NADH): metF (LF82_1321).
* 2-Dehydro-3-deoxy-D-gluconate => 2-Dehydro-3-deoxy-6-phospho-D-gluconate. ATP + 2-Dehydro-3-deoxy-D-gluconate <=> ADP + 2-Dehydro-3-deoxy-6-phospho-D-gluconate (R01541, EC 2.7.1.45). Catalysed by 2-dehydro-3-deoxygluconokinase: kdgK (LF82_1142).
* D-arabino-Hex-3-ulose 6-phosphate <=> D-Fructose 6-phosphate (R05339, EC 5.3.1.27). Catalysed by 6-phospho-3-hexuloisomerase: LF82_319, LF82_584.
* Oxaloacetate => Phosphoenolpyruvate. ATP + Oxaloacetate <=> ADP + Phosphoenolpyruvate + CO2 (R00341, EC 4.1.1.49). Catalysed by phosphoenolpyruvate carboxykinase (ATP): pck (LF82_1601).
* (S)-Malate <=> Pyruvate + CO2. (S)-Malate + NADP+ <=> Pyruvate + CO2 + NADPH + H+ (R00216, EC 1.1.1.40). Catalysed by malate dehydrogenase (oxaloacetate-decarboxylating)(NADP+): maeB (LF82_1255).
* D-Ribose 5-phosphate <=> 5-Phospho-alpha-D-ribose 1-diphosphate. ATP + D-Ribose 5-phosphate <=> AMP + 5-Phospho-alpha-D-ribose 1-diphosphate (R01049, EC 2.7.6.1). Catalysed by ribose-phosphate pyrophosphokinase: prs (LF82_1744).
* Succinate semialdehyde <=> 4-Hydroxybutanoic acid. 4-Hydroxybutanoic acid + NAD+ <=> Succinate semialdehyde + NADH + H+ (R01644, EC 1.1.1.61). Catalysed by 4-hydroxybutyrate dehydrogenase / sulfolactaldehyde 3-reductase: LF82_610.
* 2-Oxoglutarate => Succinyl-CoA. 2-Oxoglutarate + CoA + NAD+ <=> Succinyl-CoA + CO2 + NADH + H+ (R08549, EC 1.2.1.105). Catalysed by 2-oxoglutarate dehydrogenase E1 component: sucA, LF82_640; dihydrolipoyl dehydrogenase: lpd, LF82_642; 2-oxoglutarate dehydrogenase E2 component (dihydrolipoamide succinyltransferase): sucB, LF82_641.
* alpha-D-Glucose 6-phosphate <=> beta-D-Fructose 6-phosphate (R02740, EC 5.3.1.9). Catalysed by glucose-6-phosphate isomerase: pgi.
* L-Serine => Ammonia + Pyruvate. L-Serine <=> Pyruvate + Ammonia (R00220, EC 4.3.1.17, 4.3.1.19). Catalysed by L-serine dehydratase: sdaA (LF82_2094), sdaB (LF82_2095), tdcG (LF82_2236); threonine dehydratase: ilvA (LF82_1101), tdcB (LF82_2231).
* Ammonia => Carbamoyl phosphate. ATP + Ammonia + HCO3- <=> ADP + Carbamoyl phosphate + H2O (R00150, EC 2.7.2.2). Catalysed by carbamate kinase: yahI (LF82_2518), ybcF (LF82_2569), yqeA (LF82_3644), LF82_591, LF82_716.
* Formate => CO2. Formate + NAD+ <=> H+ + CO2 + NADH (R00519, EC 1.17.1.9). Catalysed by formate dehydrogenase major subunit: fdoG (LF82_0633); formate dehydrogenase iron-sulfur subunit: fdoH (LF82_0634); formate dehydrogenase subunit gamma: fdoI (LF82_0635).
* D-Gluconic acid => 6-Phospho-D-gluconate. ATP + D-Gluconic acid <=> ADP + 6-Phospho-D-gluconate (R01737, EC 2.7.1.12). Catalysed by gluconokinase: gntK (LF82_0908), idnK (LF82_1090).
* Formaldehyde => Formate. S-Formylglutathione + H2O <=> Formate + Glutathione (R00527, EC 3.1.2.12). Catalysed by S-formylglutathione hydrolase: frmB (LF82_0738), yeiG (LF82_3011).
* Formaldehyde => Formate. S-(Hydroxymethyl)glutathione + NAD+ <=> S-Formylglutathione + NADH + H+ (R06983, EC 1.1.1.284). Catalysed by S-(hydroxymethyl)glutathione dehydrogenase / alcohol dehydrogenase: frmA (LF82_0737).

The pathway described above: Carbon metabolism - Escherichia coli LF82
KEGG pathway elf01200
Class: Pathway map

Carbon metabolism is the most basic aspect of life. This map presents an overall view of central carbon metabolism, where the number of carbons is shown for each compound denoted by a circle, excluding a cofactor (CoA, CoM, THF, or THMPT) that is replaced by an asterisk. The map contains carbon utilization pathways of glycolysis (map00010), pentose phosphate pathway (map00030), and citrate cycle (map00020), and six known carbon fixation pathways (map00710 and map00720) as well as some pathways of methane metabolism (map00680). The six carbon fixation pathways are: (1) reductive pentose phosphate cycle (Calvin cycle) in plants and cyanobacteria that perform oxygenic photosynthesis, (2) reductive citrate cycle in photosynthetic green sulfur bacteria and some chemolithoautotrophs, (3) 3-hydroxypropionate bi-cycle in photosynthetic green nonsulfur bacteria, two variants of 4-hydroxybutyrate pathways in Crenarchaeota called (4) hydroxypropionate-hydroxybutyrate cycle and (5) dicarboxylate-hydroxybutyrate cycle, and (6) reductive acetyl-CoA pathway in methanogenic bacteria.

[Modules complete in this genome]
* Serine biosynthesis, glycerate-3P => serine (M00020)
* Cysteine biosynthesis, serine => cysteine (M00021)
* Citrate cycle, first carbon oxidation, oxaloacetate => 2-oxoglutarate (M00010)
* Citrate cycle, second carbon oxidation, 2-oxoglutarate => oxaloacetate (M00011)
* Glyoxylate cycle (M00012)
* Glycolysis, core module involving three-carbon compounds (M00002)
* Pentose phosphate pathway (Pentose phosphate cycle) (M00004)
* PRPP biosynthesis, ribose-5P => PRPP (M00005)
* Pentose phosphate pathway, oxidative phase, glucose-6P => ribulose-5P (M00006)
* Glycolysis (Embden-Meyerhof pathway), glucose => pyruvate (M00001)
* Pentose phosphate pathway, non-oxidative phase, fructose-6P => ribose-5P (M00007)
* Entner-Doudoroff pathway, glucose-6P => glyceraldehyde-3P + pyruvate (M00008)
* Citrate cycle (TCA cycle, Krebs cycle) (M00009)
* Glycine cleavage system (M00621)
* Phosphate acetyltransferase-acetate kinase pathway, acetyl-CoA => acetate (M00579)
* CAM (Crassulacean acid metabolism), dark (M00168)
* Pyruvate oxidation, pyruvate => acetyl-CoA (M00307)
* Methylcitrate cycle (M00982)
